One subsystem of AGORA2 Escherichia coli O26 H11 str CVM10026, a genome-scale metabolic model of Escherichia coli O26 H11 str CVM10026, version 2.01: 1137 reactions (part 3 of 5).

449. beta-glucuronidase reaction product export Dihydroxyvoriconazole, periplasmatic
   Dihydroxyvoriconazole [cytosol] -> Dihydroxyvoriconazole [periplasm]

450. Dihydroxyvoriconazole diffusion extracellular to periplasm
   Dihydroxyvoriconazole [extracellular space] <-> Dihydroxyvoriconazole [periplasm]

451. 2-deoxy-D-ribose diffusion extracellular to periplasm
   2-deoxy-D-ribose [extracellular space] <-> 2-deoxy-D-ribose [periplasm]

452. Deoxyribose transport via ABC system, periplasmatic
   ATP [cytosol] + 2-deoxy-D-ribose [periplasm] + Water [cytosol] -> ADP [cytosol] + 2-deoxy-D-ribose [cytosol] + proton [cytosol] + hydrogenphosphate [cytosol]

453. Deoxyuridine diffusion extracellular to periplasm
   Deoxyuridine [extracellular space] <-> Deoxyuridine [periplasm]

454. deoxyuridine transport in via proton symport, periplasmatic
   Deoxyuridine [periplasm] + proton [periplasm] -> Deoxyuridine [cytosol] + proton [cytosol]

455. Dextrorphan O-Glucuronide diffusion extracellular to periplasm
   Dextrorphan O-Glucuronide [extracellular space] <-> Dextrorphan O-Glucuronide [periplasm]

456. Glucuronate transport in via proton symport Dextrorphan O-Glucuronide, periplasmatic
   Dextrorphan O-Glucuronide [periplasm] + proton [periplasm] -> Dextrorphan O-Glucuronide [cytosol] + proton [cytosol]

457. beta-glucuronidase reaction product export Dextrorphan, periplasmatic
   Dextrorphan [cytosol] -> Dextrorphan [periplasm]

458. Dextrorphan diffusion extracellular to periplasm
   Dextrorphan [extracellular space] <-> Dextrorphan [periplasm]

459. Efavirenz Glucuronide diffusion extracellular to periplasm
   Efavirenz Glucuronide [extracellular space] <-> Efavirenz Glucuronide [periplasm]

460. Glucuronate transport in via proton symport Efavirenz Glucuronide, periplasmatic
   Efavirenz Glucuronide [periplasm] + proton [periplasm] -> Efavirenz Glucuronide [cytosol] + proton [cytosol]

461. beta-glucuronidase reaction product export Efavirenz, periplasmatic
   Efavirenz [cytosol] -> Efavirenz [periplasm]

462. Efavirenz diffusion extracellular to periplasm
   Efavirenz [extracellular space] <-> Efavirenz [periplasm]

463. Eltrombopag Glucuronide (M2) diffusion extracellular to periplasm
   Eltrombopag Glucuronide (M2) [extracellular space] <-> Eltrombopag Glucuronide (M2) [periplasm]

464. Glucuronate transport in via proton symport Eltrombopag Glucuronide (M2), periplasmatic
   Eltrombopag Glucuronide (M2) [periplasm] + proton [periplasm] -> Eltrombopag Glucuronide (M2) [cytosol] + proton [cytosol]

465. Eltrombopag M3 (Glucuronide Conjugate) diffusion extracellular to periplasm
   Eltrombopag M3 (Glucuronide Conjugate) [extracellular space] <-> Eltrombopag M3 (Glucuronide Conjugate) [periplasm]

466. Glucuronate transport in via proton symport Eltrombopag M3 (Glucuronide Conjugate), periplasmatic
   Eltrombopag M3 (Glucuronide Conjugate) [periplasm] + proton [periplasm] -> Eltrombopag M3 (Glucuronide Conjugate) [cytosol] + proton [cytosol]

467. Eltrombopag M4 (Glucuronide Conjugate) diffusion extracellular to periplasm
   Eltrombopag M4 (Glucuronide Conjugate) [extracellular space] <-> Eltrombopag M4 (Glucuronide Conjugate) [periplasm]

468. Glucuronate transport in via proton symport Eltrombopag M4 (Glucuronide Conjugate), periplasmatic
   Eltrombopag M4 (Glucuronide Conjugate) [periplasm] + proton [periplasm] -> Eltrombopag M4 (Glucuronide Conjugate) [cytosol] + proton [cytosol]

469. beta-glucuronidase reaction product export Eltrombopag, periplasmatic
   Eltrombopag [cytosol] -> Eltrombopag [periplasm]

470. Eltrombopag diffusion extracellular to periplasm
   Eltrombopag [extracellular space] <-> Eltrombopag [periplasm]

471. 17beta-estradiol 3-glucosiduronic acid diffusion extracellular to periplasm
   17beta-estradiol 3-glucosiduronic acid [extracellular space] <-> 17beta-estradiol 3-glucosiduronic acid [periplasm]

472. Glucuronate transport in via proton symport estradiol-17-glucuronide, periplasmatic
   17beta-estradiol 3-glucosiduronic acid [periplasm] + proton [periplasm] -> 17beta-estradiol 3-glucosiduronic acid [cytosol] + proton [cytosol]

473. beta-glucuronidase reaction product export estradiol, periplasmatic
   Estradiol c [cytosol] -> Estradiol c [periplasm]

474. estradiol diffusion extracellular to periplasm
   Estradiol c [extracellular space] <-> Estradiol c [periplasm]

475. 16-Glucuronide-estriol diffusion extracellular to periplasm
   16-Glucuronide-estriol [extracellular space] <-> 16-Glucuronide-estriol [periplasm]

476. Glucuronate transport in via proton symport estriol-16-glucuronide, periplasmatic
   16-Glucuronide-estriol [periplasm] + proton [periplasm] -> 16-Glucuronide-estriol [cytosol] + proton [cytosol]

477. beta-glucuronidase reaction product export estriol, periplasmatic
   Estriol c [cytosol] -> Estriol c [periplasm]

478. estriol diffusion extracellular to periplasm
   Estriol c [extracellular space] <-> Estriol c [periplasm]

479. estrone 3-glucosiduronic acid diffusion extracellular to periplasm
   estrone 3-glucosiduronic acid [extracellular space] <-> estrone 3-glucosiduronic acid [periplasm]

480. Glucuronate transport in via proton symport Estrone-3-glucuronide, periplasmatic
   estrone 3-glucosiduronic acid [periplasm] + proton [periplasm] -> estrone 3-glucosiduronic acid [cytosol] + proton [cytosol]

481. estrone diffusion extracellular to periplasm
   Estrone cytosol [extracellular space] <-> Estrone cytosol [periplasm]

482. beta-glucuronidase reaction product export estrone, periplasmatic
   Estrone cytosol [cytosol] -> Estrone cytosol [periplasm]

483. etha[c] diffusion extracellular to periplasm
   Ethanolamine [extracellular space] <-> Ethanolamine [periplasm]

484. Ethanolamine transport in via proton symport, periplasmatic
   Ethanolamine [periplasm] + proton [periplasm] -> Ethanolamine [cytosol] + proton [cytosol]

485. ethanesulfonate diffusion extracellular to periplasm
   ethanesulfonate [extracellular space] <-> ethanesulfonate [periplasm]

486. ethanesulfonate transport via ABC system, periplasmatic
   ATP [cytosol] + ethanesulfonate [periplasm] + Water [cytosol] -> ADP [cytosol] + ethanesulfonate [cytosol] + proton [cytosol] + hydrogenphosphate [cytosol]

487. ethanol diffusion extracellular to periplasm
   Ethanol [extracellular space] <-> Ethanol [periplasm]

488. ethanol reversible transport via proton symport, periplasmatic
   Ethanol [periplasm] + proton [periplasm] <-> Ethanol [cytosol] + proton [cytosol]

489. Ezetimibe Glucuronide diffusion extracellular to periplasm
   Ezetimibe Glucuronide [extracellular space] <-> Ezetimibe Glucuronide [periplasm]

490. Glucuronate transport in via proton symport Ezetimibe Glucuronide, periplasmatic
   Ezetimibe Glucuronide [periplasm] + proton [periplasm] -> Ezetimibe Glucuronide [cytosol] + proton [cytosol]

491. beta-glucuronidase reaction product export Ezetimibe, periplasmatic
   Ezetimibe [cytosol] -> Ezetimibe [periplasm]

492. Ezetimibe diffusion extracellular to periplasm
   Ezetimibe [extracellular space] <-> Ezetimibe [periplasm]

493. formaldehyde diffusion extracellular to periplasm
   formaldehyde [extracellular space] <-> formaldehyde [periplasm]

494. Free Diffusion, periplasmatic
   formaldehyde [periplasm] <-> formaldehyde [cytosol]

495. 5-Fluorocytosine diffusion extracellular to periplasm
   5-Fluorocytosine [extracellular space] <-> 5-Fluorocytosine [periplasm]

496. 5-fluorocytosine transport via Faciliated Diffusion, periplasmatic
   5-Fluorocytosine [periplasm] <-> 5-Fluorocytosine [cytosol]

497. Fe2+ diffusion extracellular to periplasm
   Fe2+ [extracellular space] <-> Fe2+ [periplasm]

498. iron (II) transport via ABC system, periplasmatic
   ATP [cytosol] + Fe2+ [periplasm] + Water [cytosol] -> ADP [cytosol] + Fe2+ [cytosol] + proton [cytosol] + hydrogenphosphate [cytosol]

499. Fe3+ diffusion extracellular to periplasm
   Fe3+ [extracellular space] <-> Fe3+ [periplasm]

500. iron (III) transport via ABC system, periplasmatic, EC 3.6.3.30
   ATP [cytosol] + Fe3+ [periplasm] + Water [cytosol] -> ADP [cytosol] + Fe3+ [cytosol] + proton [cytosol] + hydrogenphosphate [cytosol]

501. iron III transport, periplasmatic
   Fe3+ [periplasm] -> Fe3+ [cytosol]

502. Ferrichrome diffusion extracellular to periplasm
   Ferrichrome [extracellular space] <-> Ferrichrome [periplasm]

503. Ferrichrome transport via ABC module, periplasmatic, EC 3.6.3.34
   ATP [cytosol] + Ferrichrome [periplasm] + Water [cytosol] -> ADP [cytosol] + Ferrichrome [cytosol] + proton [cytosol] + hydrogenphosphate [cytosol]

504. Folate secretion, periplasmatic
   Folate [cytosol] -> Folate [periplasm]

505. Folate diffusion extracellular to periplasm
   Folate [extracellular space] <-> Folate [periplasm]

506. Formate diffusion extracellular to periplasm
   Formate [extracellular space] <-> Formate [periplasm]

507. formate transport in via proton symport, periplasmatic
   Formate [periplasm] + proton [periplasm] <-> Formate [cytosol] + proton [cytosol]

508. D-Fructuronate diffusion extracellular to periplasm
   D-Fructuronate [extracellular space] <-> D-Fructuronate [periplasm]

509. D-fructuronate transport via proton symport, reversible, periplasmatic
   D-Fructuronate [periplasm] + proton [periplasm] <-> D-Fructuronate [cytosol] + proton [cytosol]

510. D-Fructose diffusion extracellular to periplasm
   D-Fructose [extracellular space] <-> D-Fructose [periplasm]

511. D-fructose transport via PEP:Pyr PTS, periplasmatic
   D-Fructose [periplasm] + Phosphoenolpyruvate [cytosol] -> D-Fructose 1-phosphate [cytosol] + Pyruvate [cytosol]

512. L-Fucose 1-phosphate diffusion extracellular to periplasm
   L-Fucose 1-phosphate [extracellular space] <-> L-Fucose 1-phosphate [periplasm]

513. Fucose 1-phosphate transport via phosphate antiport, periplasmatic
   L-Fucose 1-phosphate [periplasm] + 2 hydrogenphosphate [cytosol] <-> L-Fucose 1-phosphate [cytosol] + 2 hydrogenphosphate [periplasm]

514. Fumarate diffusion extracellular to periplasm
   Fumarate [extracellular space] <-> Fumarate [periplasm]

515. Fumarate transport via proton symport (2 H), periplasmatic
   Fumarate [periplasm] + 2 proton [periplasm] -> Fumarate [cytosol] + 2 proton [cytosol]

516. Fumarate transport via diffusion, periplasmatic
   Fumarate [cytosol] <-> Fumarate [periplasm]

517. fumarate irreversible transport via symport, periplasmatic
   Fumarate [periplasm] + proton [periplasm] -> Fumarate [cytosol] + proton [cytosol]

518. fluvstatin-glucuronide diffusion extracellular to periplasm
   fluvstatin-glucuronide [extracellular space] <-> fluvstatin-glucuronide [periplasm]

519. Glucuronate transport in via proton symport fluvstatin-glucuronide, periplasmatic
   fluvstatin-glucuronide [periplasm] + proton [periplasm] -> fluvstatin-glucuronide [cytosol] + proton [cytosol]

520. des-isopropyl-dihydro-fluvastatin-tetranor-glucuronide diffusion extracellular to periplasm
   des-isopropyl-dihydro-fluvastatin-tetranor-glucuronide [extracellular space] <-> des-isopropyl-dihydro-fluvastatin-tetranor-glucuronide [periplasm]

521. Glucuronate transport in via proton symport des-isopropyl-dihydro-fluvastatin-tetranor-glucuronide, periplasmatic
   des-isopropyl-dihydro-fluvastatin-tetranor-glucuronide [periplasm] + proton [periplasm] -> des-isopropyl-dihydro-fluvastatin-tetranor-glucuronide [cytosol] + proton [cytosol]

522. beta-glucuronidase reaction product export des-isopropyl-dihydro-fluvastatin-tetranor, periplasmatic
   des-isopropyl-dihydro-fluvastatin-tetranor [cytosol] -> des-isopropyl-dihydro-fluvastatin-tetranor [periplasm]

523. des-isopropyl-dihydro-fluvastatin-tetranor diffusion extracellular to periplasm
   des-isopropyl-dihydro-fluvastatin-tetranor [extracellular space] <-> des-isopropyl-dihydro-fluvastatin-tetranor [periplasm]

524. beta-glucuronidase reaction product export fluvastatin, periplasmatic
   fluvastatin [cytosol] -> fluvastatin [periplasm]

525. fluvastatin diffusion extracellular to periplasm
   fluvastatin [extracellular space] <-> fluvastatin [periplasm]

526. D-Glucose 6-phosphate diffusion extracellular to periplasm
   D-Glucose 6-phosphate [extracellular space] <-> D-Glucose 6-phosphate [periplasm]

527. Glucose-6-phosphate transport via phosphate antiport, periplasmatic
   D-Glucose 6-phosphate [periplasm] + 2 hydrogenphosphate [cytosol] -> D-Glucose 6-phosphate [cytosol] + 2 hydrogenphosphate [periplasm]

528. D-Galactonate diffusion extracellular to periplasm
   D-Galactonate [extracellular space] <-> D-Galactonate [periplasm]

529. D-galactonate transport via proton symport, reversible, periplasmatic
   D-Galactonate [periplasm] + proton [periplasm] <-> D-Galactonate [cytosol] + proton [cytosol]

530. D-Galactarate diffusion extracellular to periplasm
   D-Galactarate [extracellular space] <-> D-Galactarate [periplasm]

531. galactarate transport in via proton symport, periplasmatic
   D-Galactarate [periplasm] + proton [periplasm] <-> D-Galactarate [cytosol] + proton [cytosol]

532. galactitol diffusion extracellular to periplasm
   galactitol [extracellular space] <-> galactitol [periplasm]

533. Galactitol transport via PEP:Pyr PTS, periplasmatic
   galactitol [periplasm] + Phosphoenolpyruvate [cytosol] -> Galactitol 1-phosphate [cytosol] + Pyruvate [cytosol]

534. galacturonate transport in via proton symport, periplasmatic
   D-Galacturonate [cytosol] + proton [cytosol] <-> D-Galacturonate [periplasm] + proton [periplasm]

535. D-Galacturonate diffusion extracellular to periplasm
   D-Galacturonate [extracellular space] <-> D-Galacturonate [periplasm]

536. D-Galactose diffusion extracellular to periplasm
   D-Galactose [extracellular space] <-> D-Galactose [periplasm]

537. D-galactose transport via ABC system, periplasmatic, EC 3.6.3.17
   ATP [cytosol] + D-Galactose [periplasm] + Water [cytosol] -> ADP [cytosol] + D-Galactose [cytosol] + proton [cytosol] + hydrogenphosphate [cytosol]

538. Galactose Transport (Uniport), periplasmatic
   D-Galactose [periplasm] <-> D-Galactose [cytosol]

539. D-Galactose Transport via Proton Symport, periplasmatic
   D-Galactose [periplasm] + 2 proton [periplasm] -> D-Galactose [cytosol] + 2 proton [cytosol]

540. D-Glucosamine diffusion extracellular to periplasm
   D-Glucosamine [extracellular space] <-> D-Glucosamine [periplasm]

541. D-glucosamine transport via PEP:Pyr PTS, periplasmatic
   D-Glucosamine [periplasm] + Phosphoenolpyruvate [cytosol] -> D-Glucosamine 6-phosphate [cytosol] + Pyruvate [cytosol]

542. gamma-butyrobetaine transport, periplasmatic
   gamma-butyrobetaine [cytosol] -> gamma-butyrobetaine [periplasm]

543. glucuronide-conjugate of 3-methoxy-acetaminophen diffusion extracellular to periplasm
   glucuronide-conjugate of 3-methoxy-acetaminophen [extracellular space] <-> glucuronide-conjugate of 3-methoxy-acetaminophen [periplasm]

544. Glucuronate transport in via proton symport glucuronide-conjugate of 3-methoxy-acetaminophen, periplasmatic
   glucuronide-conjugate of 3-methoxy-acetaminophen [periplasm] + proton [periplasm] -> glucuronide-conjugate of 3-methoxy-acetaminophen [cytosol] + proton [cytosol]

545. D-gluconate diffusion extracellular to periplasm
   D-gluconate [extracellular space] <-> D-gluconate [periplasm]

546. D-gluconate transport via proton symport, reversible, periplasmatic
   D-gluconate [periplasm] + proton [periplasm] <-> D-gluconate [cytosol] + proton [cytosol]

547. D-glucarate(2-) diffusion extracellular to periplasm
   D-glucarate(2-) [extracellular space] <-> D-glucarate(2-) [periplasm]

548. glucarate transport in via proton symport, periplasmatic
   D-glucarate(2-) [periplasm] + proton [periplasm] <-> D-glucarate(2-) [cytosol] + proton [cytosol]

549. D-glucuronate diffusion extracellular to periplasm
   D-glucuronate [extracellular space] <-> D-glucuronate [periplasm]

550. glucuronate transport in via proton symport, periplasmatic
   D-glucuronate [periplasm] + proton [periplasm] <-> D-glucuronate [cytosol] + proton [cytosol]

551. D-glucose diffusion extracellular to periplasm
   D-glucose [extracellular space] <-> D-glucose [periplasm]

552. D-glucose transport via ABC system, periplasmatic, EC 3.6.3.17
   ATP [cytosol] + D-glucose [periplasm] + Water [cytosol] -> ADP [cytosol] + D-glucose [cytosol] + proton [cytosol] + hydrogenphosphate [cytosol]

553. D-glucose transport via PEP:Pyr PTS, periplasmatic
   D-glucose [periplasm] + Phosphoenolpyruvate [cytosol] -> D-Glucose 6-phosphate [cytosol] + Pyruvate [cytosol]

554. L-glutamine diffusion extracellular to periplasm
   L-glutamine [extracellular space] <-> L-glutamine [periplasm]

555. L-glutamine transport via ABC system, periplasmatic, EC 3.6.3.21
   ATP [cytosol] + L-glutamine [periplasm] + Water [cytosol] -> ADP [cytosol] + L-glutamine [cytosol] + proton [cytosol] + hydrogenphosphate [cytosol]

556. L-glutamine reversible transport via proton symport, periplasmatic
   L-glutamine [periplasm] + proton [periplasm] <-> L-glutamine [cytosol] + proton [cytosol]

557. Galantamine Glucuronide diffusion extracellular to periplasm
   Galantamine Glucuronide [extracellular space] <-> Galantamine Glucuronide [periplasm]

558. Glucuronate transport in via proton symport Galantamine Glucuronide, periplasmatic
   Galantamine Glucuronide [periplasm] + proton [periplasm] -> Galantamine Glucuronide [cytosol] + proton [cytosol]

559. beta-glucuronidase reaction product export Galantamine, periplasmatic
   Galantamine [cytosol] -> Galantamine [periplasm]

560. Galantamine diffusion extracellular to periplasm
   Galantamine [extracellular space] <-> Galantamine [periplasm]

561. L-glutamate diffusion extracellular to periplasm
   L-glutamate [extracellular space] <-> L-glutamate [periplasm]

562. L-glutamate transport via ABC system, periplasmatic, EC 3.6.3.21
   ATP [cytosol] + L-glutamate [periplasm] + Water [cytosol] -> ADP [cytosol] + L-glutamate [cytosol] + proton [cytosol] + hydrogenphosphate [cytosol]

563. L-glutamate transport in via proton symport, periplasmatic
   L-glutamate [periplasm] + proton [periplasm] -> L-glutamate [cytosol] + proton [cytosol]

564. Major Facilitator (Mfs) Tcdb:2.A.18.6.3, periplasmatic
   L-glutamate [periplasm] + Sodium [periplasm] -> L-glutamate [cytosol] + Sodium [cytosol]

565. Glycyl-L-asparagine diffusion extracellular to periplasm
   Glycyl-L-asparagine [extracellular space] <-> Glycyl-L-asparagine [periplasm]

566. Glycyl-L-asparagine transport via ABC system, periplasmatic
   ATP [cytosol] + Glycyl-L-asparagine [periplasm] + Water [cytosol] -> ADP [cytosol] + Glycyl-L-asparagine [cytosol] + proton [cytosol] + hydrogenphosphate [cytosol]

567. Glycyl-L-aspartate diffusion extracellular to periplasm
   Glycyl-L-aspartate [extracellular space] <-> Glycyl-L-aspartate [periplasm]

568. Glycyl-L-aspartate transport via ABC system, periplasmatic
   ATP [cytosol] + Glycyl-L-aspartate [periplasm] + Water [cytosol] -> ADP [cytosol] + Glycyl-L-aspartate [cytosol] + proton [cytosol] + hydrogenphosphate [cytosol]

569. glycine betaine diffusion extracellular to periplasm
   glycine betaine [extracellular space] <-> glycine betaine [periplasm]

570. Glycine betaine transport via ABC system, periplasmatic
   ATP [cytosol] + glycine betaine [periplasm] + Water [cytosol] -> ADP [cytosol] + glycine betaine [cytosol] + proton [cytosol] + hydrogenphosphate [cytosol]

571. Glycine betaine transport via proton symport, reversible, periplasmatic
   glycine betaine [periplasm] + proton [periplasm] <-> glycine betaine [cytosol] + proton [cytosol]

572. Glycerol 3-phosphate diffusion extracellular to periplasm
   Glycerol 3-phosphate [extracellular space] <-> Glycerol 3-phosphate [periplasm]

573. sn-Glycerol 3-phosphate transport via ABC system, periplasmatic, EC 3.6.3.20
   ATP [cytosol] + Glycerol 3-phosphate [periplasm] + Water [cytosol] -> ADP [cytosol] + Glycerol 3-phosphate [cytosol] + proton [cytosol] + hydrogenphosphate [cytosol]

574. glycerol-3-phosphate transport in via proton symport irreversible, periplasmatic
   Glycerol 3-phosphate [periplasm] + proton [periplasm] -> Glycerol 3-phosphate [cytosol] + proton [cytosol]

575. Gly-Cys diffusion extracellular to periplasm
   Gly-Cys [extracellular space] <-> Gly-Cys [periplasm]

576. Gly-Cys ABC transporter, periplasmatic
   ATP [cytosol] + Gly-Cys [periplasm] + Water [cytosol] -> ADP [cytosol] + Gly-Cys [cytosol] + proton [cytosol] + hydrogenphosphate [cytosol]

577. Glycerol diffusion extracellular to periplasm
   Glycerol [extracellular space] <-> Glycerol [periplasm]

578. Glycerol Transport via Channel, periplasmatic
   Glycerol [cytosol] <-> Glycerol [periplasm]

579. Glycyl-L-glutamine diffusion extracellular to periplasm
   Glycyl-L-glutamine [extracellular space] <-> Glycyl-L-glutamine [periplasm]

580. Glycyl-L-glutamine transport via ABC system, periplasmatic
   ATP [cytosol] + Glycyl-L-glutamine [periplasm] + Water [cytosol] -> ADP [cytosol] + Glycyl-L-glutamine [cytosol] + proton [cytosol] + hydrogenphosphate [cytosol]

581. Glycyl-L-glutamate diffusion extracellular to periplasm
   Glycyl-L-glutamate [extracellular space] <-> Glycyl-L-glutamate [periplasm]

582. Glycyl-L-glutamate transport via ABC system, periplasmatic
   ATP [cytosol] + Glycyl-L-glutamate [periplasm] + Water [cytosol] -> ADP [cytosol] + Glycyl-L-glutamate [cytosol] + proton [cytosol] + hydrogenphosphate [cytosol]

583. Glycylleucine diffusion extracellular to periplasm
   Glycylleucine [extracellular space] <-> Glycylleucine [periplasm]

584. Transport of Glycylleucine by the Apical Pept1 Amino Acid Transporters, periplasmatic
   Glycylleucine [periplasm] + proton [periplasm] -> Glycylleucine [cytosol] + proton [cytosol]

585. Glycyl-L-methionine diffusion extracellular to periplasm
   Glycyl-L-methionine [extracellular space] <-> Glycyl-L-methionine [periplasm]

586. Glycyl-L-methionine transport via ABC system, periplasmatic
   ATP [cytosol] + Glycyl-L-methionine [periplasm] + Water [cytosol] -> ADP [cytosol] + Glycyl-L-methionine [cytosol] + proton [cytosol] + hydrogenphosphate [cytosol]

587. Glycylphenylalanine diffusion extracellular to periplasm
   Glycylphenylalanine [extracellular space] <-> Glycylphenylalanine [periplasm]

588. Glycyl-L-phenylalanine transport via ABC system, periplasmatic
   ATP [cytosol] + Glycylphenylalanine [periplasm] + Water [cytosol] -> ADP [cytosol] + Glycylphenylalanine [cytosol] + proton [cytosol] + hydrogenphosphate [cytosol]

589. Glycylproline diffusion extracellular to periplasm
   Glycylproline [extracellular space] <-> Glycylproline [periplasm]

590. Glycyl-L-proline transport via ABC system, periplasmatic
   ATP [cytosol] + Glycylproline [periplasm] + Water [cytosol] -> ADP [cytosol] + Glycylproline [cytosol] + proton [cytosol] + hydrogenphosphate [cytosol]

591. Glycyl-L-tyrosine diffusion extracellular to periplasm
   Glycyl-L-tyrosine [extracellular space] <-> Glycyl-L-tyrosine [periplasm]

592. Glycyl-L-tyrosine transport via ABC system, periplasmatic
   ATP [cytosol] + Glycyl-L-tyrosine [periplasm] + Water [cytosol] -> ADP [cytosol] + Glycyl-L-tyrosine [cytosol] + proton [cytosol] + hydrogenphosphate [cytosol]

593. Glycine diffusion extracellular to periplasm
   Glycine [extracellular space] <-> Glycine [periplasm]

594. Glycine Reversible Transport via Proton Symport, periplasmatic
   Glycine [periplasm] + proton [periplasm] <-> Glycine [cytosol] + proton [cytosol]

595. Gemfibrozil 1-O-Beta-Glucuronide diffusion extracellular to periplasm
   Gemfibrozil 1-O-Beta-Glucuronide [extracellular space] <-> Gemfibrozil 1-O-Beta-Glucuronide [periplasm]

596. Glucuronate transport in via proton symport Gemfibrozil 1-O-Beta-Glucuronide, periplasmatic
   Gemfibrozil 1-O-Beta-Glucuronide [periplasm] + proton [periplasm] -> Gemfibrozil 1-O-Beta-Glucuronide [cytosol] + proton [cytosol]

597. M3 Glucuronide diffusion extracellular to periplasm
   M3 Glucuronide [extracellular space] <-> M3 Glucuronide [periplasm]

598. Glucuronate transport in via proton symport M3 Glucuronide, periplasmatic
   M3 Glucuronide [periplasm] + proton [periplasm] -> M3 Glucuronide [cytosol] + proton [cytosol]

599. beta-glucuronidase reaction product export Gemfibrozil M3 (Benzoic Acid Metabolite), periplasmatic
   Gemfibrozil M3 (Benzoic Acid Metabolite) [cytosol] -> Gemfibrozil M3 (Benzoic Acid Metabolite) [periplasm]

600. Gemfibrozil M3 (Benzoic Acid Metabolite) diffusion extracellular to periplasm
   Gemfibrozil M3 (Benzoic Acid Metabolite) [extracellular space] <-> Gemfibrozil M3 (Benzoic Acid Metabolite) [periplasm]

601. M2 Glucuronide diffusion extracellular to periplasm
   M2 Glucuronide [extracellular space] <-> M2 Glucuronide [periplasm]

602. Glucuronate transport in via proton symport M2 Glucuronide, periplasmatic
   M2 Glucuronide [periplasm] + proton [periplasm] -> M2 Glucuronide [cytosol] + proton [cytosol]

603. beta-glucuronidase reaction product export Gemfibrozil M2 (Benzyl Alcohol Metabolite), periplasmatic
   Gemfibrozil M2 (Benzyl Alcohol Metabolite) [cytosol] -> Gemfibrozil M2 (Benzyl Alcohol Metabolite) [periplasm]

604. Gemfibrozil M2 (Benzyl Alcohol Metabolite) diffusion extracellular to periplasm
   Gemfibrozil M2 (Benzyl Alcohol Metabolite) [extracellular space] <-> Gemfibrozil M2 (Benzyl Alcohol Metabolite) [periplasm]

605. M1 Glucuronide diffusion extracellular to periplasm
   M1 Glucuronide [extracellular space] <-> M1 Glucuronide [periplasm]

606. Glucuronate transport in via proton symport M1 Glucuronide, periplasmatic
   M1 Glucuronide [periplasm] + proton [periplasm] -> M1 Glucuronide [cytosol] + proton [cytosol]

607. beta-glucuronidase reaction product export Gemfibrozil M1 (4-Ring Hydroxylated Metabolite), periplasmatic
   Gemfibrozil M1 (4-Ring Hydroxylated Metabolite) [cytosol] -> Gemfibrozil M1 (4-Ring Hydroxylated Metabolite) [periplasm]

608. Gemfibrozil M1 (4-Ring Hydroxylated Metabolite) diffusion extracellular to periplasm
   Gemfibrozil M1 (4-Ring Hydroxylated Metabolite) [extracellular space] <-> Gemfibrozil M1 (4-Ring Hydroxylated Metabolite) [periplasm]

609. beta-glucuronidase reaction product export Gemfibrozil, periplasmatic
   Gemfibrozil [cytosol] -> Gemfibrozil [periplasm]

610. Gemfibrozil diffusion extracellular to periplasm
   Gemfibrozil [extracellular space] <-> Gemfibrozil [periplasm]

611. Guanosine diffusion extracellular to periplasm
   Guanosine [extracellular space] <-> Guanosine [periplasm]

612. Guanosine Transport in via Proton Symport Reversible, periplasmatic
   Guanosine [periplasm] + proton [periplasm] <-> Guanosine [cytosol] + proton [cytosol]

613. glucuronide-thiomethyl-acetaminophen conjugate diffusion extracellular to periplasm
   glucuronide-thiomethyl-acetaminophen conjugate [extracellular space] <-> glucuronide-thiomethyl-acetaminophen conjugate [periplasm]

614. Glucuronate transport in via proton symport glucuronide-thiomethyl-acetaminophen conjugate, periplasmatic
   glucuronide-thiomethyl-acetaminophen conjugate [periplasm] + proton [periplasm] -> glucuronide-thiomethyl-acetaminophen conjugate [cytosol] + proton [cytosol]

615. Water diffusion extracellular to periplasm
   Water [extracellular space] <-> Water [periplasm]

616. H2O Transport via Diffusion, periplasmatic
   Water [periplasm] <-> Water [cytosol]

617. Hydrogen sulfide diffusion extracellular to periplasm
   Hydrogen sulfide [extracellular space] <-> Hydrogen sulfide [periplasm]

618. hydrogen transport, periplasmatic
   Hydrogen [cytosol] <-> Hydrogen [periplasm]

619. Hydrogen diffusion extracellular to periplasm
   Hydrogen [extracellular space] <-> Hydrogen [periplasm]

620. Hexadecanoate (n-C16:0) diffusion extracellular to periplasm
   Hexadecanoate (n-C16:0) [extracellular space] <-> Hexadecanoate (n-C16:0) [periplasm]

621. Hexadecanoate transport via proton symport, periplasmatic
   proton [periplasm] + Hexadecanoate (n-C16:0) [periplasm] -> proton [cytosol] + Hexadecanoate (n-C16:0) [cytosol]

622. hexanesulfonate diffusion extracellular to periplasm
   hexanesulfonate [extracellular space] <-> hexanesulfonate [periplasm]

623. hexanesulfonate transport via ABC system, periplasmatic
   ATP [cytosol] + Water [cytosol] + hexanesulfonate [periplasm] -> ADP [cytosol] + proton [cytosol] + hexanesulfonate [cytosol] + hydrogenphosphate [cytosol]

624. Mercury (Hg+2) ABC transporter, periplasmatic
   ATP [cytosol] + Water [cytosol] + Hg2+ [cytosol] -> ADP [cytosol] + proton [cytosol] + Hg2+ [periplasm] + hydrogenphosphate [cytosol]

625. Hg2+ diffusion extracellular to periplasm
   Hg2+ [extracellular space] <-> Hg2+ [periplasm]

626. L-histidine diffusion extracellular to periplasm
   L-histidine [extracellular space] <-> L-histidine [periplasm]

627. Transport of L-Histidine by Y+ Transporter, periplasmatic
   L-histidine [cytosol] <-> L-histidine [periplasm]

628. L-histidine transport via ABC system, periplasmatic, EC 3.6.3.21
   ATP [cytosol] + Water [cytosol] + L-histidine [periplasm] -> ADP [cytosol] + proton [cytosol] + L-histidine [cytosol] + hydrogenphosphate [cytosol]

629. L histidine transport in via proton symport, periplasmatic
   proton [periplasm] + L-histidine [periplasm] -> proton [cytosol] + L-histidine [cytosol]

630. Hesperetin 3,7-Diglucuronide diffusion extracellular to periplasm
   Hesperetin 3,7-Diglucuronide [extracellular space] <-> Hesperetin 3,7-Diglucuronide [periplasm]

631. Glucuronate transport in via proton symport Hesperetin 3 7-Diglucuronide, periplasmatic
   proton [periplasm] + Hesperetin 3,7-Diglucuronide [periplasm] -> proton [cytosol] + Hesperetin 3,7-Diglucuronide [cytosol]

632. Hesperetin 3-O-Glucuronide 7-Sulfate diffusion extracellular to periplasm
   Hesperetin 3-O-Glucuronide 7-Sulfate [extracellular space] <-> Hesperetin 3-O-Glucuronide 7-Sulfate [periplasm]

633. Glucuronate transport in via proton symport Hesperetin 3-O-Glucuronide 7-Sulfate, periplasmatic
   proton [periplasm] + Hesperetin 3-O-Glucuronide 7-Sulfate [periplasm] -> proton [cytosol] + Hesperetin 3-O-Glucuronide 7-Sulfate [cytosol]

634. Hesperetin 3-O-Glucuronide (Aglycone Of Hesperidin) diffusion extracellular to periplasm
   Hesperetin 3-O-Glucuronide (Aglycone Of Hesperidin) [extracellular space] <-> Hesperetin 3-O-Glucuronide (Aglycone Of Hesperidin) [periplasm]

635. Glucuronate transport in via proton symport Hesperetin 3-O-Glucuronide (Aglycone Of Hesperidin), periplasmatic
   proton [periplasm] + Hesperetin 3-O-Glucuronide (Aglycone Of Hesperidin) [periplasm] -> proton [cytosol] + Hesperetin 3-O-Glucuronide (Aglycone Of Hesperidin) [cytosol]

636. beta-glucuronidase reaction product export Hesperetin 3-O-Glucuronide (Aglycone Of Hesperidin), periplasmatic
   Hesperetin 3-O-Glucuronide (Aglycone Of Hesperidin) [cytosol] -> Hesperetin 3-O-Glucuronide (Aglycone Of Hesperidin) [periplasm]

637. beta-glucuronidase reaction product export Hesperetin 3-O-Sulfate, periplasmatic
   Hesperetin 3-O-Sulfate [cytosol] -> Hesperetin 3-O-Sulfate [periplasm]

638. Hesperetin 3-O-Sulfate diffusion extracellular to periplasm
   Hesperetin 3-O-Sulfate [extracellular space] <-> Hesperetin 3-O-Sulfate [periplasm]

639. Hesperetin 7-O-Glucuronide 3-Sulfate diffusion extracellular to periplasm
   Hesperetin 7-O-Glucuronide 3-Sulfate [extracellular space] <-> Hesperetin 7-O-Glucuronide 3-Sulfate [periplasm]

640. Glucuronate transport in via proton symport Hesperetin 7-O-Glucuronide 3-Sulfate, periplasmatic
   proton [periplasm] + Hesperetin 7-O-Glucuronide 3-Sulfate [periplasm] -> proton [cytosol] + Hesperetin 7-O-Glucuronide 3-Sulfate [cytosol]

641. Hesperetin 7-O-Glucuronide (Aglycone Of Hesperidin) diffusion extracellular to periplasm
   Hesperetin 7-O-Glucuronide (Aglycone Of Hesperidin) [extracellular space] <-> Hesperetin 7-O-Glucuronide (Aglycone Of Hesperidin) [periplasm]

642. Glucuronate transport in via proton symport Hesperetin 7-O-Glucuronide (Aglycone Of Hesperidin), periplasmatic
   proton [periplasm] + Hesperetin 7-O-Glucuronide (Aglycone Of Hesperidin) [periplasm] -> proton [cytosol] + Hesperetin 7-O-Glucuronide (Aglycone Of Hesperidin) [cytosol]

643. beta-glucuronidase reaction product export Hesperetin 7-O-Glucuronide (Aglycone Of Hesperidin), periplasmatic
   Hesperetin 7-O-Glucuronide (Aglycone Of Hesperidin) [cytosol] -> Hesperetin 7-O-Glucuronide (Aglycone Of Hesperidin) [periplasm]

644. beta-glucuronidase reaction product export Hesperetin 7-O-Sulfate, periplasmatic
   Hesperetin 7-O-Sulfate [cytosol] -> Hesperetin 7-O-Sulfate [periplasm]

645. Hesperetin 7-O-Sulfate diffusion extracellular to periplasm
   Hesperetin 7-O-Sulfate [extracellular space] <-> Hesperetin 7-O-Sulfate [periplasm]

646. beta-glucuronidase reaction product export Hesperetin, periplasmatic
   Hesperetin [cytosol] -> Hesperetin [periplasm]

647. Hesperetin diffusion extracellular to periplasm
   Hesperetin [extracellular space] <-> Hesperetin [periplasm]

648. Hypoxanthine diffusion extracellular to periplasm
   Hypoxanthine [extracellular space] <-> Hypoxanthine [periplasm]

649. Hypoxanthine transport irreversible, periplasmatic
   Hypoxanthine [periplasm] -> Hypoxanthine [cytosol]

650. proton diffusion extracellular to periplasm
   proton [extracellular space] <-> proton [periplasm]

651. ibuprofen acyl glucuronide diffusion extracellular to periplasm
   ibuprofen acyl glucuronide [extracellular space] <-> ibuprofen acyl glucuronide [periplasm]

652. Glucuronate transport in via proton symport ibuprofen acyl glucuronide, periplasmatic
   proton [periplasm] + ibuprofen acyl glucuronide [periplasm] -> proton [cytosol] + ibuprofen acyl glucuronide [cytosol]

653. beta-glucuronidase reaction product export ibuprofen-S, periplasmatic
   ibuprofen-S [cytosol] -> ibuprofen-S [periplasm]

654. ibuprofen-S diffusion extracellular to periplasm
   ibuprofen-S [extracellular space] <-> ibuprofen-S [periplasm]

655. L-Idonate diffusion extracellular to periplasm
   L-Idonate [extracellular space] <-> L-Idonate [periplasm]

656. L-idonate transport via proton symport, reversible, periplasmatic, EC 3.6.3
   proton [periplasm] + L-Idonate [periplasm] <-> proton [cytosol] + L-Idonate [cytosol]

657. L-isoleucine diffusion extracellular to periplasm
   L-isoleucine [extracellular space] <-> L-isoleucine [periplasm]

658. L-isoleucine transport via ABC system, periplasmatic
   ATP [cytosol] + Water [cytosol] + L-isoleucine [periplasm] -> ADP [cytosol] + proton [cytosol] + L-isoleucine [cytosol] + hydrogenphosphate [cytosol]

659. L-isoleucine reversible transport via proton symport, periplasmatic
   proton [periplasm] + L-isoleucine [periplasm] <-> proton [cytosol] + L-isoleucine [cytosol]

660. Indomethacin Glucuronide diffusion extracellular to periplasm
   Indomethacin Glucuronide [extracellular space] <-> Indomethacin Glucuronide [periplasm]

661. Glucuronate transport in via proton symport Indomethacin Glucuronide, periplasmatic
   proton [periplasm] + Indomethacin Glucuronide [periplasm] -> proton [cytosol] + Indomethacin Glucuronide [cytosol]

662. beta-glucuronidase reaction product export Indomethacin, periplasmatic
   Indomethacin [cytosol] -> Indomethacin [periplasm]

663. Indomethacin diffusion extracellular to periplasm
   Indomethacin [extracellular space] <-> Indomethacin [periplasm]

664. indole-3-acetate diffusion extracellular to periplasm
   indole-3-acetate [extracellular space] <-> indole-3-acetate [periplasm]

665. Indole-3-acetate transport in via proton symport reversible, periplasmatic
   proton [periplasm] + indole-3-acetate [periplasm] <-> proton [cytosol] + indole-3-acetate [cytosol]

666. Indole diffusion extracellular to periplasm
   Indole [extracellular space] <-> Indole [periplasm]

667. Indole transport via proton symport, reversible, periplasmatic
   proton [periplasm] + Indole [periplasm] <-> proton [cytosol] + Indole [cytosol]

668. Inosine diffusion extracellular to periplasm
   Inosine [extracellular space] <-> Inosine [periplasm]

669. Inosine Transport in via Proton Symport, Reversible, periplasmatic
   proton [periplasm] + Inosine [periplasm] <-> proton [cytosol] + Inosine [cytosol]

670. Indanyl Glucuronide M1 diffusion extracellular to periplasm
   Indanyl Glucuronide M1 [extracellular space] <-> Indanyl Glucuronide M1 [periplasm]

671. Glucuronate transport in via proton symport Indanyl Glucuronide M1, periplasmatic
   proton [periplasm] + Indanyl Glucuronide M1 [periplasm] -> proton [cytosol] + Indanyl Glucuronide M1 [cytosol]

672. beta-glucuronidase reaction product export Indinavir, periplasmatic
   Indinavir [cytosol] -> Indinavir [periplasm]

673. Indinavir diffusion extracellular to periplasm
   Indinavir [extracellular space] <-> Indinavir [periplasm]

674. Isethionic acid diffusion extracellular to periplasm
   Isethionic acid [extracellular space] <-> Isethionic acid [periplasm]

675. isethionate transport via ABC system, periplasmatic
   ATP [cytosol] + Water [cytosol] + Isethionic acid [periplasm] -> ADP [cytosol] + proton [cytosol] + Isethionic acid [cytosol] + hydrogenphosphate [cytosol]

676. Isosorbide 5-Mononitrate 2-Beta-D-Glucuronide diffusion extracellular to periplasm
   Isosorbide 5-Mononitrate 2-Beta-D-Glucuronide [extracellular space] <-> Isosorbide 5-Mononitrate 2-Beta-D-Glucuronide [periplasm]

677. Glucuronate transport in via proton symport Isosorbide 5-Mononitrate 2-Beta-D-Glucuronide, periplasmatic
   proton [periplasm] + Isosorbide 5-Mononitrate 2-Beta-D-Glucuronide [periplasm] -> proton [cytosol] + Isosorbide 5-Mononitrate 2-Beta-D-Glucuronide [cytosol]

678. beta-glucuronidase reaction product export Isosorbide 5-Mononitrate, periplasmatic
   Isosorbide 5-Mononitrate [cytosol] -> Isosorbide 5-Mononitrate [periplasm]

679. Isosorbide 5-Mononitrate  diffusion extracellular to periplasm
   Isosorbide 5-Mononitrate [extracellular space] <-> Isosorbide 5-Mononitrate [periplasm]

680. Ketoprofen Glucuronide diffusion extracellular to periplasm
   Ketoprofen Glucuronide [extracellular space] <-> Ketoprofen Glucuronide [periplasm]

Subsystem: Transport, periplasmatic